A KEGG organism pathway
Organism: Terrabacter sp. C0L_2 (Prokaryotes > Bacteria > Actinomycetota > Terrabacter) (part 1 of 2)
Genes are placed on KEGG's reference pathway by orthology. The organism may not use every step.

[Reaction sequence 1]
1) L-Glutamyl-tRNA(Glu) => (S)-4-Amino-5-oxopentanoate. L-Glutamyl-tRNA(Glu) + NADPH + H+ <=> (S)-4-Amino-5-oxopentanoate + tRNA(Glu) + NADP+ (R04109, EC 1.2.1.70). Catalysed by glutamyl-tRNA reductase: hemA (U5C87_09085).
2) (S)-4-Amino-5-oxopentanoate => 5-Aminolevulinate. 5-Aminolevulinate <=> (S)-4-Amino-5-oxopentanoate (R02272, EC 5.4.3.8). Catalysed by glutamate-1-semialdehyde 2,1-aminomutase: U5C87_01430, hemL (U5C87_09110).
3) 5-Aminolevulinate => Porphobilinogen. 2 5-Aminolevulinate <=> Porphobilinogen + 2 H2O (R00036, EC 4.2.1.24). Catalysed by porphobilinogen synthase: hemB (U5C87_09100).
4) Porphobilinogen => Hydroxymethylbilane. 4 Porphobilinogen + H2O <=> Hydroxymethylbilane + 4 Ammonia (R00084, EC 2.5.1.61). Catalysed by hydroxymethylbilane synthase: hemC (U5C87_09090).
5) Hydroxymethylbilane => Uroporphyrinogen III. Hydroxymethylbilane <=> Uroporphyrinogen III + H2O (R03165, EC 4.2.1.75). Catalysed by uroporphyrinogen-III synthase: U5C87_10075; uroporphyrinogen III methyltransferase / synthase: U5C87_09095.
6) Uroporphyrinogen III => Coproporphyrinogen III. Uroporphyrinogen III <=> Coproporphyrinogen III + 4 CO2 (R03197, EC 4.1.1.37). Catalysed by uroporphyrinogen decarboxylase: hemE (U5C87_15440).
7) Coproporphyrinogen III => Coproporphyrin III. Coproporphyrinogen III + 3 Oxygen <=> Coproporphyrin III + 3 Hydrogen peroxide (R04178, EC 1.3.3.15). Catalysed by protoporphyrinogen/coproporphyrinogen III oxidase: hemG (U5C87_15420).
8) Coproporphyrin III => Fe-coproporphyrin III. Fe-coproporphyrin III + 2 H+ <=> Coproporphyrin III + Fe2+ (R11329, EC 4.99.1.9). Catalysed by protoporphyrin/coproporphyrin ferrochelatase: U5C87_16355.
9) Fe-coproporphyrin III => Heme. Fe-coproporphyrin III + 2 Hydrogen peroxide <=> Heme + 2 CO2 + 4 H2O (R11522, EC 1.3.98.5). Catalysed by hydrogen peroxide-dependent heme synthase: hemQ (U5C87_15415).

[Reaction sequence 2]
1) L-Glutamyl-tRNA(Glu) => (S)-4-Amino-5-oxopentanoate. Reaction R04109 (hemA), as in step 1 of reaction sequence 1.
2) (S)-4-Amino-5-oxopentanoate => 5-Aminolevulinate. Reaction R02272 (U5C87_01430, hemL), as in step 2 of reaction sequence 1.
3) 5-Aminolevulinate => Porphobilinogen. Reaction R00036 (hemB), as in step 3 of reaction sequence 1.
4) Porphobilinogen => Hydroxymethylbilane. Reaction R00084 (hemC), as in step 4 of reaction sequence 1.
5) Hydroxymethylbilane => Uroporphyrinogen III. Reaction R03165 (U5C87_10075, U5C87_09095), as in step 5 of reaction sequence 1.
6) Uroporphyrinogen III => Precorrin 2. 2 S-Adenosyl-L-methionine + Uroporphyrinogen III <=> 2 S-Adenosyl-L-homocysteine + Precorrin 2 (R03194, EC 2.1.1.107). Catalysed by uroporphyrin-III C-methyltransferase / precorrin-2 dehydrogenase / sirohydrochlorin ferrochelatase: cobA (U5C87_05220), cobA (U5C87_06205); uroporphyrin-III C-methyltransferase: cobA (U5C87_10070); uroporphyrinogen III methyltransferase / synthase: U5C87_09095.
7) Precorrin 2 => Sirohydrochlorin. Precorrin 2 + NAD+ <=> Sirohydrochlorin + NADH + H+ (R03947, EC 1.3.1.76). Catalysed by uroporphyrin-III C-methyltransferase / precorrin-2 dehydrogenase / sirohydrochlorin ferrochelatase: cobA.
8) Sirohydrochlorin => Siroheme. Siroheme + 2 H+ <=> Fe2+ + Sirohydrochlorin (R02864, EC 4.99.1.4). Catalysed by uroporphyrin-III C-methyltransferase / precorrin-2 dehydrogenase / sirohydrochlorin ferrochelatase: cobA.

[Reaction sequence 3]
1) UMP <=> UDP. ATP + UMP <=> ADP + UDP (R00158, EC 2.7.4.22). Catalysed by uridylate kinase: pyrH (U5C87_18945).
2) UDP <=> UTP. ATP + UDP <=> ADP + UTP (R00156, EC 2.7.4.6). Catalysed by nucleoside-diphosphate kinase: ndk (U5C87_18550).
3) UTP => CTP. ATP + UTP + Ammonia <=> ADP + Orthophosphate + CTP (R00571, EC 6.3.4.2). Catalysed by CTP synthase: U5C87_13260. Alternatively: ATP + UTP + L-Glutamine + H2O <=> ADP + Orthophosphate + CTP + L-Glutamate (R00573, EC 6.3.4.2). Catalysed by CTP synthase: U5C87_13260.
4) CTP <=> CDP. ATP + CDP <=> ADP + CTP (R00570, EC 2.7.4.6). Catalysed by nucleoside-diphosphate kinase: ndk.

[Reaction sequence 4]
1) L-Aspartate => Iminoaspartate. L-Aspartate + Oxygen <=> Iminoaspartate + Hydrogen peroxide (R00481, EC 1.4.3.16). Catalysed by L-aspartate oxidase: U5C87_08800.
2) Iminoaspartate => Quinolinate. Quinolinate + 2 H2O + Orthophosphate <=> Iminoaspartate + Glycerone phosphate (R04292, EC 2.5.1.72). Catalysed by quinolinate synthase: nadA (U5C87_16680).
3) Quinolinate => Nicotinate D-ribonucleotide. Nicotinate D-ribonucleotide + Diphosphate + CO2 <=> Quinolinate + 5-Phospho-alpha-D-ribose 1-diphosphate (R03348, EC 2.4.2.19). Catalysed by nicotinate-nucleotide pyrophosphorylase (carboxylating): nadC (U5C87_08805).
4) Nicotinate D-ribonucleotide => Deamino-NAD+. ATP + Nicotinate D-ribonucleotide <=> Diphosphate + Deamino-NAD+ (R03005, EC 2.7.7.18). Catalysed by nicotinate-nucleotide adenylyltransferase: nadD (U5C87_12350).
5) Deamino-NAD+ => NAD+. ATP + Deamino-NAD+ + L-Glutamine + H2O <=> AMP + Diphosphate + NAD+ + L-Glutamate (R00257, EC 6.3.5.1). Catalysed by NAD+ synthase (glutamine-hydrolysing): U5C87_01910.

[Reaction sequence 5]
1) L-Valine <=> 3-Methyl-2-oxobutanoic acid. L-Valine + 2-Oxoglutarate <=> 3-Methyl-2-oxobutanoic acid + L-Glutamate (R01214, EC 2.6.1.42). Catalysed by branched-chain amino acid aminotransferase: U5C87_15220, U5C87_19465.
2) 3-Methyl-2-oxobutanoic acid => 2-Dehydropantoate. 5,10-Methylenetetrahydrofolate + 3-Methyl-2-oxobutanoic acid + H2O <=> Tetrahydrofolate + 2-Dehydropantoate (R01226, EC 2.1.2.11). Catalysed by 3-methyl-2-oxobutanoate hydroxymethyltransferase: panB (U5C87_16865).
3) 2-Dehydropantoate => (R)-Pantoate. (R)-Pantoate + NADP+ <=> 2-Dehydropantoate + NADPH + H+ (R02472, EC 1.1.1.169). Catalysed by 2-dehydropantoate 2-reductase: U5C87_04850.
4) New starting compound: L-Aspartate => beta-Alanine. L-Aspartate <=> beta-Alanine + CO2 (R00489, EC 4.1.1.11). Catalysed by aspartate 1-decarboxylase: panD (U5C87_08795), panD (U5C87_22485).
5) (R)-Pantoate + beta-Alanine => Pantothenate. ATP + (R)-Pantoate + beta-Alanine <=> AMP + Diphosphate + Pantothenate (R02473, EC 6.3.2.1). Catalysed by pantoate--beta-alanine ligase: panC (U5C87_08790).

[Reaction sequence 6]
1) Pantothenate => D-4'-Phosphopantothenate. ATP + Pantothenate <=> ADP + D-4'-Phosphopantothenate (R03018, EC 2.7.1.33). Catalysed by type I pantothenate kinase: coaA (U5C87_10295).
2) D-4'-Phosphopantothenate => (R)-4'-Phosphopantothenoyl-L-cysteine. CTP + D-4'-Phosphopantothenate + L-Cysteine <=> CMP + Diphosphate + (R)-4'-Phosphopantothenoyl-L-cysteine (R04231, EC 6.3.2.5). Catalysed by phosphopantothenoylcysteine decarboxylase / phosphopantothenate---cysteine ligase: coaBC (U5C87_13490).
3) (R)-4'-Phosphopantothenoyl-L-cysteine => Pantetheine 4'-phosphate. (R)-4'-Phosphopantothenoyl-L-cysteine <=> Pantetheine 4'-phosphate + CO2 (R03269, EC 4.1.1.36). Catalysed by phosphopantothenoylcysteine decarboxylase / phosphopantothenate---cysteine ligase: coaBC.
4) Pantetheine 4'-phosphate => Dephospho-CoA. ATP + Pantetheine 4'-phosphate <=> Diphosphate + Dephospho-CoA (R03035, EC 2.7.7.3). Catalysed by pantetheine-phosphate adenylyltransferase: coaD (U5C87_19225).
5) Dephospho-CoA => CoA. ATP + Dephospho-CoA <=> ADP + CoA (R00130, EC 2.7.1.24). Catalysed by dephospho-CoA kinase: coaE (U5C87_13845).

[Reaction sequence 7]
1) Pimeloyl-[acyl-carrier protein] => 8-Amino-7-oxononanoate. Pimeloyl-[acyl-carrier protein] + L-Alanine <=> 8-Amino-7-oxononanoate + Acyl-carrier protein + CO2 (R10124, EC 2.3.1.47). Catalysed by 8-amino-7-oxononanoate synthase: U5C87_19415.
2) New starting compound: Pimeloyl-CoA => 8-Amino-7-oxononanoate. Pimeloyl-CoA + L-Alanine <=> 8-Amino-7-oxononanoate + CoA + CO2 (R03210, EC 2.3.1.47). Catalysed by 8-amino-7-oxononanoate synthase: U5C87_19415.
3) 8-Amino-7-oxononanoate => 7,8-Diaminononanoate. S-Adenosyl-L-methionine + 8-Amino-7-oxononanoate <=> S-Adenosyl-4-methylthio-2-oxobutanoate + 7,8-Diaminononanoate (R03231, EC 2.6.1.62). Catalysed by adenosylmethionine---8-amino-7-oxononanoate aminotransferase: bioA (U5C87_19410).
4) 7,8-Diaminononanoate => Dethiobiotin. ATP + 7,8-Diaminononanoate + CO2 <=> ADP + Orthophosphate + Dethiobiotin (R03182, EC 6.3.3.3). Catalysed by dethiobiotin synthetase: bioD (U5C87_19420).
5) Dethiobiotin => Biotin. Dethiobiotin + Sulfur donor + 2 S-Adenosyl-L-methionine + 2 e- + 2 H+ <=> Biotin + 2 L-Methionine + 2 5'-Deoxyadenosine (R01078, EC 2.8.1.6). Catalysed by biotin synthase: bioB (U5C87_19405).

[Reaction sequence 8]
1) IMP => N6-(1,2-Dicarboxyethyl)-AMP. GTP + IMP + L-Aspartate <=> GDP + Orthophosphate + N6-(1,2-Dicarboxyethyl)-AMP (R01135, EC 6.3.4.4). Catalysed by adenylosuccinate synthase: U5C87_01130.
2) N6-(1,2-Dicarboxyethyl)-AMP => AMP. N6-(1,2-Dicarboxyethyl)-AMP <=> Fumarate + AMP (R01083, EC 4.3.2.2). Catalysed by adenylosuccinate lyase: purB (U5C87_06890).
3) AMP => ADP. ATP + AMP <=> 2 ADP (R00127, EC 2.7.4.3). Catalysed by adenylate kinase: U5C87_21260.
4) ADP => ATP. ATP + NDP <=> ADP + Nucleoside triphosphate (R00331, EC 2.7.4.6). Catalysed by nucleoside-diphosphate kinase: ndk.

[Reaction sequence 9]
1) Tetrahydrofolate => 5,10-Methylenetetrahydrofolate. 5,10-Methylenetetrahydrofolate + Glycine + H2O <=> Tetrahydrofolate + L-Serine (R00945, EC 2.1.2.1). Catalysed by glycine hydroxymethyltransferase: glyA (U5C87_19970), glyA (U5C87_22125).
2) 5,10-Methylenetetrahydrofolate <=> 5,10-Methenyltetrahydrofolate. 5,10-Methylenetetrahydrofolate + NADP+ <=> 5,10-Methenyltetrahydrofolate + NADPH (R01220, EC 1.5.1.5). Catalysed by methylenetetrahydrofolate dehydrogenase (NADP+) / methenyltetrahydrofolate cyclohydrolase: U5C87_10775.
3) 5,10-Methenyltetrahydrofolate <=> 10-Formyltetrahydrofolate. 5,10-Methenyltetrahydrofolate + H2O <=> 10-Formyltetrahydrofolate + H+ (R01655, EC 3.5.4.9). Catalysed by methylenetetrahydrofolate dehydrogenase (NADP+) / methenyltetrahydrofolate cyclohydrolase: U5C87_10775.
4) 10-Formyltetrahydrofolate => Tetrahydrofolate. Tetrahydrofolate + Formate + ATP <=> ADP + Orthophosphate + 10-Formyltetrahydrofolate (R00943, EC 6.3.4.3). Catalysed by formate--tetrahydrofolate ligase: U5C87_18240.

[Reaction sequence 10]
1) Octanoyl-[acp] => [Lipoyl-carrier protein E2]-N6-octanoyl-L-lysine. Octanoyl-[acp] + Lipoyl-carrier protein E2 <=> [Lipoyl-carrier protein E2]-N6-octanoyl-L-lysine + Acyl-carrier protein (R12427, EC 2.3.1.181). Catalysed by lipoyl(octanoyl) transferase: lipB (U5C87_16795).
2) [Lipoyl-carrier protein E2]-N6-octanoyl-L-lysine => Enzyme N6-(dihydrolipoyl)lysine. [Lipoyl-carrier protein E2]-N6-octanoyl-L-lysine + [Fe-S] cluster scaffold protein carrying a [4Fe-4S]2+ cluster + 2 S-Adenosyl-L-methionine + 2 Reduced [2Fe-2S] ferredoxin + 8 H+ <=> Enzyme N6-(dihydrolipoyl)lysine + [Fe-S] cluster scaffold protein + 2 Hydrogen sulfide + 4 Fe2+ + 2 L-Methionine + 2 5'-Deoxyadenosine + 2 Oxidized [2Fe-2S] ferredoxin (R12423, EC 2.8.1.8). Catalysed by lipoyl synthase: lipA (U5C87_16810).
3) From the substrate of step 1: Octanoyl-[acp] => [Glycine cleavage system H]-N6-octanoyl-L-lysine. Octanoyl-[acp] + Glycine cleavage system H <=> [Glycine cleavage system H]-N6-octanoyl-L-lysine + Acyl-carrier protein (R12428, EC 2.3.1.181). Catalysed by lipoyl(octanoyl) transferase: lipB.
4) [Glycine cleavage system H]-N6-octanoyl-L-lysine => Dihydrolipoylprotein. [Glycine cleavage system H]-N6-octanoyl-L-lysine + [Fe-S] cluster scaffold protein carrying a [4Fe-4S]2+ cluster + 2 S-Adenosyl-L-methionine + 2 Reduced [2Fe-2S] ferredoxin + 8 H+ <=> Dihydrolipoylprotein + [Fe-S] cluster scaffold protein + 2 Hydrogen sulfide + 4 Fe2+ + 2 L-Methionine + 2 5'-Deoxyadenosine + 2 Oxidized [2Fe-2S] ferredoxin (R12424, EC 2.8.1.8). Catalysed by lipoyl synthase: lipA.

[Reaction sequence 11]
1) Uroporphyrinogen III => Precorrin 2. Reaction R03194 (cobA, U5C87_09095), as in step 6 of reaction sequence 2.
2) Precorrin 2 => Precorrin 3A. S-Adenosyl-L-methionine + Precorrin 2 <=> S-Adenosyl-L-homocysteine + Precorrin 3A + H+ (R03948, EC 2.1.1.130). Catalysed by precorrin-2 C20-methyltransferase / precorrin-3B C17-methyltransferase: U5C87_06275.
3) Precorrin 3A => Precorrin 3B. Precorrin 3A + Oxygen + NADH + H+ <=> Precorrin 3B + NAD+ + H2O (R05217, EC 1.14.13.83). Catalysed by precorrin-3B synthase: U5C87_06285.
4) Precorrin 3B => Precorrin 4. S-Adenosyl-L-methionine + Precorrin 3B <=> S-Adenosyl-L-homocysteine + Precorrin 4 (R05180, EC 2.1.1.131). Catalysed by precorrin-2 C20-methyltransferase / precorrin-3B C17-methyltransferase: U5C87_06275.
5) Precorrin 4 => Precorrin 5. S-Adenosyl-L-methionine + Precorrin 4 <=> S-Adenosyl-L-homocysteine + Precorrin 5 (R05181, EC 2.1.1.133). Catalysed by precorrin-4/cobalt-precorrin-4 C11-methyltransferase: U5C87_06245.
6) Precorrin 5 => Precorrin 6X. Precorrin 6X + Acetate + S-Adenosyl-L-homocysteine <=> Precorrin 5 + S-Adenosyl-L-methionine + H2O (R05219, EC 2.1.1.152). Catalysed by precorrin-6A synthase: cobF (U5C87_06310).
7) Precorrin 6X => Precorrin 6Y. Precorrin 6Y + NADP+ <=> Precorrin 6X + NADPH + H+ (R05150, EC 1.3.1.54). Catalysed by precorrin-6A/cobalt-precorrin-6A reductase: U5C87_06185.
8) Precorrin 6Y => Precorrin 8X. 2 S-Adenosyl-L-methionine + Precorrin 6Y <=> 2 S-Adenosyl-L-homocysteine + Precorrin 8X + CO2 (R05149, EC 2.1.1.132). Catalysed by precorrin-6B C5,15-methyltransferase / cobalt-precorrin-6B C5,C15-methyltransferase: cbiE (U5C87_06240).
9) Precorrin 8X <=> Hydrogenobyrinate (R05177, EC 5.4.99.61). Catalysed by precorrin-8X/cobalt-precorrin-8 methylmutase: U5C87_06280.
10) Hydrogenobyrinate => Hydrogenobyrinate a,c diamide. Hydrogenobyrinate + 2 L-Glutamine + 2 ATP + 2 H2O <=> Hydrogenobyrinate a,c diamide + 2 Orthophosphate + 2 L-Glutamate + 2 ADP (R05224, EC 6.3.5.9). Catalysed by cobyrinic acid a,c-diamide synthase: U5C87_06215.
11) Hydrogenobyrinate a,c diamide => Cob(II)yrinate a,c diamide. Hydrogenobyrinate a,c diamide + Cobalt ion + ATP + H2O <=> Cob(II)yrinate a,c diamide + Orthophosphate + ADP + H+ (R05227, EC 6.6.1.2). Catalysed by cobaltochelatase CobN: cobN (U5C87_06290).

[Reaction sequence 12 (genes listed for only part of it)]
1) L-Glutamate => L-Glutamyl-tRNA(Glu). tRNA(Glu) + L-Glutamate + ATP <=> L-Glutamyl-tRNA(Glu) + Diphosphate + AMP (R05578, EC 6.1.1.17). Catalysed by glutamyl-tRNA synthetase: gltX (U5C87_19365).
2) L-Glutamyl-tRNA(Glu) => (S)-4-Amino-5-oxopentanoate. Reaction R04109 (hemA), as in step 1 of reaction sequence 1.
3) (S)-4-Amino-5-oxopentanoate => 5-Aminolevulinate. Reaction R02272 (U5C87_01430, hemL), as in step 2 of reaction sequence 1.
4) 5-Aminolevulinate => Porphobilinogen. Reaction R00036 (hemB), as in step 3 of reaction sequence 1.
5) Porphobilinogen => Hydroxymethylbilane. Reaction R00084 (hemC), as in step 4 of reaction sequence 1.
6) Hydroxymethylbilane => Uroporphyrinogen III. Reaction R03165 (U5C87_10075, U5C87_09095), as in step 5 of reaction sequence 1.
7) Uroporphyrinogen III => Coproporphyrinogen III. Reaction R03197 (hemE), as in step 6 of reaction sequence 1.
8) Coproporphyrinogen III => Protoporphyrinogen IX. Reaction R03220 or R06895. No gene is listed for this step.
9) Protoporphyrinogen IX => Protoporphyrin. Protoporphyrinogen IX + 3 Oxygen <=> Protoporphyrin + 3 Hydrogen peroxide (R03222, EC 1.3.3.4). Catalysed by protoporphyrinogen/coproporphyrinogen III oxidase: hemG.
10) Protoporphyrin => Heme. Protoporphyrin + Fe2+ <=> Heme + 2 H+ (R00310, EC 4.98.1.1). Catalysed by protoporphyrin/coproporphyrin ferrochelatase: U5C87_16355.

[Reaction sequence 13 (genes listed for only part of it)]
1) Cob(II)yrinate a,c diamide => Adenosyl cobyrinate a,c diamide. 2 ATP + 2 Cob(II)yrinate a,c diamide + [Reduced NADPH---hemoprotein reductase] <=> 2 Triphosphate + 2 Adenosyl cobyrinate a,c diamide + [Oxidized NADPH---hemoprotein reductase] (R12184, EC 2.5.1.17). Catalysed by cob(I)alamin adenosyltransferase: U5C87_19885; cob(I)alamin adenosyltransferase: cobO (U5C87_06220).
2) Adenosyl cobyrinate a,c diamide => Adenosyl cobyrinate hexaamide. Adenosyl cobyrinate a,c diamide + 4 L-Glutamine + 4 ATP + 4 H2O <=> Adenosyl cobyrinate hexaamide + 4 L-Glutamate + 4 Orthophosphate + 4 ADP (R05225, EC 6.3.5.10). Catalysed by adenosylcobyric acid synthase: U5C87_06315.
3) Adenosyl cobyrinate hexaamide => Adenosyl cobinamide. ATP + Adenosyl cobyrinate hexaamide + (R)-1-Aminopropan-2-ol <=> ADP + Orthophosphate + Adenosyl cobinamide (R07302, EC 6.3.1.10). Catalysed by adenosylcobinamide-phosphate synthase: U5C87_06200.
4) Adenosyl cobinamide => Adenosyl cobinamide phosphate. Adenosyl cobinamide + ATP <=> Adenosyl cobinamide phosphate + ADP (R05221, EC 2.7.1.156). Catalysed by adenosylcobinamide kinase / adenosylcobinamide-phosphate guanylyltransferase: U5C87_16740. Alternatively: Adenosyl cobinamide + GTP <=> Adenosyl cobinamide phosphate + GDP (R06558, EC 2.7.1.156). Catalysed by adenosylcobinamide kinase / adenosylcobinamide-phosphate guanylyltransferase: U5C87_16740.
* Alternative to steps 3-4: Adenosyl cobyrinate hexaamide => Adenosyl cobinamide phosphate. Adenosyl cobyrinate hexaamide + D-1-Aminopropan-2-ol O-phosphate + ATP <=> Adenosyl cobinamide phosphate + ADP + Orthophosphate (R06529, EC 6.3.1.10). Catalysed by adenosylcobinamide-phosphate synthase: U5C87_06200.
5) Adenosyl cobinamide phosphate => Adenosine-GDP-cobinamide. Adenosyl cobinamide phosphate + GTP <=> Adenosine-GDP-cobinamide + Diphosphate (R05222, EC 2.7.7.62). Catalysed by adenosylcobinamide kinase / adenosylcobinamide-phosphate guanylyltransferase: U5C87_16740.
6) New starting compound: Dimethylbenzimidazole => N1-(5-Phospho-alpha-D-ribosyl)-5,6-dimethylbenzimidazole. Reaction R04148. No gene is listed for this step.
7) N1-(5-Phospho-alpha-D-ribosyl)-5,6-dimethylbenzimidazole => alpha-Ribazole. N1-(5-Phospho-alpha-D-ribosyl)-5,6-dimethylbenzimidazole + H2O <=> alpha-Ribazole + Orthophosphate (R04594, EC 3.1.3.73). Catalysed by alpha-ribazole phosphatase: U5C87_21020; ribonuclease H / adenosylcobalamin/alpha-ribazole phosphatase: U5C87_17440.
8) Adenosine-GDP-cobinamide + alpha-Ribazole => Cobamide coenzyme. Cobamide coenzyme + GMP <=> Adenosine-GDP-cobinamide + alpha-Ribazole (R05223, EC 2.7.8.26). Catalysed by adenosylcobinamide-GDP ribazoletransferase: U5C87_16745.

[Reaction sequence 14 (genes listed for only part of it)]
1) GTP => 2,5-Diamino-6-(5-phospho-D-ribosylamino)pyrimidin-4(3H)-one. GTP + 4 H2O <=> Formate + 2,5-Diamino-6-(5-phospho-D-ribosylamino)pyrimidin-4(3H)-one + 2 Orthophosphate (R00425, EC 3.5.4.25). Catalysed by GTP cyclohydrolase II: ribA (U5C87_00825); 3,4-dihydroxy 2-butanone 4-phosphate synthase / GTP cyclohydrolase II: ribB (U5C87_13595).
2) 2,5-Diamino-6-(5-phospho-D-ribosylamino)pyrimidin-4(3H)-one => 5-Amino-6-(5'-phosphoribosylamino)uracil. 2,5-Diamino-6-(5-phospho-D-ribosylamino)pyrimidin-4(3H)-one + H2O <=> 5-Amino-6-(5'-phosphoribosylamino)uracil + Ammonia (R03459, EC 3.5.4.26). Catalysed by diaminohydroxyphosphoribosylaminopyrimidine deaminase / 5-amino-6-(5-phosphoribosylamino)uracil reductase: ribD (U5C87_13585).
3) 5-Amino-6-(5'-phosphoribosylamino)uracil => 5-Amino-6-(5'-phospho-D-ribitylamino)uracil. 5-Amino-6-(5'-phospho-D-ribitylamino)uracil + NADP+ <=> 5-Amino-6-(5'-phosphoribosylamino)uracil + NADPH + H+ (R03458, EC 1.1.1.193). Catalysed by diaminohydroxyphosphoribosylaminopyrimidine deaminase / 5-amino-6-(5-phosphoribosylamino)uracil reductase: ribD.
4) 5-Amino-6-(5'-phospho-D-ribitylamino)uracil => 5-Amino-6-(1-D-ribitylamino)uracil. Reaction R07280. No gene is listed for this step.
5) New starting compound: D-Ribulose 5-phosphate => L-3,4-Dihydroxybutan-2-one 4-phosphate. D-Ribulose 5-phosphate <=> L-3,4-Dihydroxybutan-2-one 4-phosphate + Formate (R07281, EC 4.1.99.12). Catalysed by 3,4-dihydroxy 2-butanone 4-phosphate synthase / GTP cyclohydrolase II: ribB.
6) 5-Amino-6-(1-D-ribitylamino)uracil + L-3,4-Dihydroxybutan-2-one 4-phosphate => 6,7-Dimethyl-8-(D-ribityl)lumazine. 5-Amino-6-(1-D-ribitylamino)uracil + L-3,4-Dihydroxybutan-2-one 4-phosphate <=> 6,7-Dimethyl-8-(D-ribityl)lumazine + 2 H2O + Orthophosphate (R04457, EC 2.5.1.78). Catalysed by 6,7-dimethyl-8-ribityllumazine synthase: ribH (U5C87_13600).
7) 6,7-Dimethyl-8-(D-ribityl)lumazine => Riboflavin. 2 6,7-Dimethyl-8-(D-ribityl)lumazine <=> Riboflavin + 5-Amino-6-(1-D-ribitylamino)uracil (R00066, EC 2.5.1.9). Catalysed by riboflavin synthase: U5C87_13590.
8) Riboflavin => FMN. ATP + Riboflavin <=> ADP + FMN (R00549, EC 2.7.1.26). Catalysed by riboflavin kinase / FMN adenylyltransferase: U5C87_18625.
9) FMN => FAD. ATP + FMN <=> Diphosphate + FAD (R00161, EC 2.7.7.2). Catalysed by riboflavin kinase / FMN adenylyltransferase: U5C87_18625.

Name of this pathway: Biosynthesis of cofactors - Terrabacter sp. C0L_2
KEGG pathway ted01240
Class: Pathway map
